One subsystem of Path2Models BMID000000142595, a genome-scale metabolic model of Streptococcus dysgalactiae subsp. equisimilis (strain ATCC 12394 / D166B): 2 reactions and 2 genes.
The model assigns no subsystems; reactions are grouped by the KEGG pathway of their KEGG reaction, so a group may be only a fragment of its pathway. Arrows are two-way because the pipeline did not curate directions.

- H(+) + NADH(2-) + acetoacetyl-CoA(4-) <-> (S)-3-hydroxybutanoyl-CoA(4-) + NAD(+) in the intracellular. (S)-3-Hydroxybutanoyl-CoA:NAD+ oxidoreductase (EC 1.1.1.157, 1.1.1.211, 1.1.1.35), encoded by SDE12394_08340.
- CoA + acetoacetyl-CoA(4-) <-> 2 acetyl-CoA(4-) in the intracellular. Acetyl-CoA:acetyl-CoA C-acetyltransferase (EC 2.3.1.16, 2.3.1.9), encoded by SDE12394_08505.

Subsystem: Lysine degradation